pyrimidine deoxyribonucleosides degradation in an organism or community that the file does not name
Subsystem of Faecimonas_sp017886705_corn_gapFilled_adapted (ParkinsonLab/Chicken_microbiome), a genome-scale metabolic model of an organism or community that the file does not name. It holds 9 reactions and 2 genes.

1. thymidine:phosphate deoxy-alpha-D-ribosyltransferase (rxn01146_c0), EC 2.4.2.2, 2.4.2.4
   Phosphate + Thymidine <=> Thymine + deoxyribose-1-phosphate  (cytosol)
   Genes: k141_214_38400_39578

2. Deoxyguanosine:orthophosphate ribosyltransferase (rxn01446_c0), EC 2.4.2.2, 2.4.2.4
   Phosphate + Deoxyguanosine <=> deoxyribose-1-phosphate + Guanine  (cytosol)
   Genes: k141_213_29433_30143 or k141_214_38400_39578

3. deoxyuridine:orthophosphate 2-deoxy-D-ribosyltransferase (rxn01799_c0), EC 2.4.2.2, 2.4.2.4
   Phosphate + Deoxyuridine <=> Uracil + deoxyribose-1-phosphate  (cytosol)
   Genes: k141_213_29433_30143 or k141_214_38400_39578

4. Uridine:phosphate alpha-D-ribosyltransferase (rxn01366_c0), EC 2.4.2.2, 2.4.2.3
   Phosphate + Uridine <=> Ribose 1-phosphate + Uracil  (cytosol)
   Genes: k141_214_38400_39578

5. Cytidine:orthophosphate alpha-D-ribosyltransferase (rxn01648_c0), EC 2.4.2.3, 2.4.2.2
   Phosphate + Cytidine <=> Ribose 1-phosphate + Cytosine  (cytosol)
   Genes: k141_214_38400_39578

6. Deoxyinosine:orthophosphate ribosyltransferase (rxn01985_c0), EC 2.4.2.2, 2.4.2.4
   Phosphate + Deoxyinosine <=> deoxyribose-1-phosphate + HYXN  (cytosol)
   Genes: k141_213_29433_30143 or k141_214_38400_39578

7. 5-fluorodeoxyuridine:phosphate deoxy-alpha-D-ribosyltransferase (rxn11758_c0), EC 2.4.2.2, 2.4.2.4
   deoxyribose-1-phosphate + 5-FU <=> Phosphate + Floxuridine  (cytosol)
   Genes: k141_214_38400_39578

8. Pyrimidine-nucleoside:orthophosphate alpha-D-ribosyltransferase (rxn01650_c0), EC 2.4.2.3, 2.4.2.2
   Phosphate + N-D-Ribosylpyrimidine => H+ + Ribose 1-phosphate + Pyrimidine  (cytosol)
   Genes: k141_214_38400_39578

9. 5'-deoxy-5-fluorouridine:phosphate deoxy-alpha-D-ribosyltransferase (rxn11750_c0), EC 2.4.2.2, 2.4.2.4
   Phosphate + Doxifluridine <=> 5-FU + 5-Deoxyribose-1-phosphate  (cytosol)
   Genes: k141_214_38400_39578

Genes: k141_214_38400_39578, k141_213_29433_30143